Metabolic pathways - Maniola jurtina (meadow brown) (part 9 of 10)
KEGG pathway mju01100
Organism: Maniola jurtina (meadow brown) (Eukaryotes > Animals > Insects > Lepidoptera)
Derived from the reference map by orthology, which does not show that the pathway is active here.

## Further reactions
L-Hydroxylysine <=> 5-Phosphooxy-L-lysine. GTP + L-Hydroxylysine <=> GDP + 5-Phosphooxy-L-lysine (R03378, EC 2.7.1.81). Catalysed by hydroxylysine kinase: 123865287.
1-(1-Alkenyl)-sn-glycero-3-phosphoethanolamine <=> sn-Glycero-3-phosphoethanolamine. 1-(1-Alkenyl)-sn-glycero-3-phosphoethanolamine + H2O <=> Aldehyde + sn-Glycero-3-phosphoethanolamine (R03415, EC 3.3.2.2). Catalysed by alkenylglycerophosphocholine hydrolase: 123876459.
1D-myo-Inositol 3,4,5,6-tetrakisphosphate <=> 1D-myo-Inositol 1,3,4,5,6-pentakisphosphate. ATP + 1D-myo-Inositol 3,4,5,6-tetrakisphosphate <=> ADP + 1D-myo-Inositol 1,3,4,5,6-pentakisphosphate (R03479, EC 2.7.1.134). Catalysed by inositol-1,3,4-trisphosphate 5/6-kinase / inositol-tetrakisphosphate 1-kinase: 123872983.
Phylloquinone <=> Vitamin K1 epoxide. Phylloquinone + Oxidized dithiothreitol + H2O <=> Vitamin K1 epoxide + Dithiothreitol (R03511, EC 1.17.4.4). Catalysed by vitamin-K-epoxide reductase (warfarin-sensitive): Vkor (123872599).
Vitamin K1 epoxide <=> Phylloquinol. Gla protein + Vitamin K1 epoxide + H2O <=> Gla protein precursor + Phylloquinol + CO2 + Oxygen (R05144, EC 4.1.1.90). Catalysed by vitamin K-dependent gamma-carboxylase: 123866703.
2-Hydroxyglutarate <=> 2-Oxoglutarate. 2-Hydroxyglutarate + FAD <=> 2-Oxoglutarate + FADH2 (R03534, EC 1.1.99.2). Catalysed by 2-hydroxyglutarate dehydrogenase: L2HGDH (123869424).
Carbamate <=> Carbamoyl phosphate. ATP + Carbamate <=> ADP + Carbamoyl phosphate (R01395, EC 6.3.5.5). Catalysed by carbamoyl-phosphate synthase / aspartate carbamoyltransferase / dihydroorotase: rudimentary.
Hydrogen selenide <=> Selenophosphoric acid. ATP + Hydrogen selenide + H2O <=> AMP + Selenophosphoric acid + Orthophosphate (R03595, EC 2.7.9.3). Catalysed by selenide, water dikinase: Sps1 (123875653).
Linoleate <=> Phosphatidylcholine. Phosphatidylcholine + H2O <=> 1-Acyl-sn-glycero-3-phosphocholine + Linoleate (R07064, EC 3.1.1.4). Catalysed by secretory phospholipase A2: 123868768, 123871415, GXIVsPLA2, 123878878; phospholipase B1, membrane-associated: 123867582; calcium-independent phospholipase A2: iPLA2-VIA.
Glutaminyl-tRNA <=> L-Glutamine. ATP + L-Glutamine + tRNA(Gln) <=> AMP + Diphosphate + Glutaminyl-tRNA (R03652, EC 6.1.1.18). Catalysed by glutaminyl-tRNA synthetase: GlnRS (123866162).
L-Dopachrome <=> 5,6-Dihydroxyindole-2-carboxylate (R03673, EC 5.3.3.12). Catalysed by dopachrome tautomerase: 123879729.
5,6-Dihydroxyindole <=> Indole-5,6-quinone. 2 5,6-Dihydroxyindole + Oxygen <=> 2 Indole-5,6-quinone + 2 H2O (R04884, EC 1.14.18.1). Catalysed by tyrosinase: 123865934, PPO2.
2-Dehydro-3-deoxy-L-fuconate <=> L-Fuconate. L-Fuconate <=> 2-Dehydro-3-deoxy-L-fuconate + H2O (R03688, EC 4.2.1.68). Catalysed by L-fuconate dehydratase: 123877256.
Tryparedoxin <=> Tryparedoxin disulfide. 2'-Deoxyribonucleoside diphosphate + Tryparedoxin disulfide + H2O <=> Ribonucleoside diphosphate + Tryparedoxin (R08363, EC 1.17.4.1). Catalysed by ribonucleoside-diphosphate reductase subunit M1: RnrL; ribonucleoside-diphosphate reductase subunit M2: RnrS.
Protein lysine <=> Protein N6-methyl-L-lysine. Protein lysine + S-Adenosyl-L-methionine <=> Protein N6-methyl-L-lysine + S-Adenosyl-L-homocysteine (R03875, EC 2.1.1.354, 2.1.1.355, 2.1.1.356, 2.1.1.357, 2.1.1.360, 2.1.1.361, 2.1.1.367). Catalysed by [histone H3]-lysine9 N-methyltransferase (ecotropic virus integration site 1 protein): 123873763; [histone H3]-lysine4 N-trimethyltransferase ASH1L: ash1 (123874398); [histone H3]-lysine4 N-trimethyltransferase MLL1: trx (123876888); [histone H3]-lysine4 N-trimethyltransferase MLL3: 123867422; [histone H3]-lysine9 N-trimethyltransferase SUV39H: Eif2g (123870125), 123880531; [histone H3]-lysine4 N-trimethyltransferase SETD1: Set1 (123871362); [histone H3]-lysine4/36 N-trimethyltransferase SMYD: Smyd3 (123864733); [histone H3]-lysine79 N-trimethyltransferase: gpp (123876682); [histone H4]-lysine20 N-methyltransferase SETD8: Set8 (123871380); [histone H3]-lysine27 N-trimethyltransferase EZH2: E(z) (123868174); [histone H3]-lysine36 N-dimethyltransferase SETMAR: 123864812, 123870301, 123878948.
Protein N6-methyl-L-lysine <=> Protein N6,N6-dimethyl-L-lysine. S-Adenosyl-L-methionine + Protein N6-methyl-L-lysine <=> S-Adenosyl-L-homocysteine + Protein N6,N6-dimethyl-L-lysine (R04866, EC 2.1.1.354, 2.1.1.355, 2.1.1.356, 2.1.1.357, 2.1.1.360, 2.1.1.362). Catalysed by [histone H3]-lysine4 N-trimethyltransferase ASH1L: ash1; [histone H3]-lysine4 N-trimethyltransferase MLL1: trx; [histone H3]-lysine4 N-trimethyltransferase MLL3: 123867422; [histone H3]-lysine9 N-trimethyltransferase SUV39H: Eif2g, 123880531; [histone H3]-lysine4 N-trimethyltransferase SETD1: Set1; [histone H3]-lysine4/36 N-trimethyltransferase SMYD: Smyd3; [histone H3]-lysine79 N-trimethyltransferase: gpp; [histone H4]-N-methyl-L-lysine20 N-methyltransferase: Hmt4-20 (123866136); [histone H3]-lysine27 N-trimethyltransferase EZH2: E(z); [histone H3]-lysine36 N-dimethyltransferase SETMAR: 123864812, 123870301, 123878948.
Protein N6,N6-dimethyl-L-lysine <=> Protein N6,N6,N6-trimethyl-L-lysine. S-Adenosyl-L-methionine + Protein N6,N6-dimethyl-L-lysine <=> S-Adenosyl-L-homocysteine + Protein N6,N6,N6-trimethyl-L-lysine (R04867, EC 2.1.1.354, 2.1.1.355, 2.1.1.356, 2.1.1.360). Catalysed by [histone H3]-lysine4 N-trimethyltransferase ASH1L: ash1; [histone H3]-lysine4 N-trimethyltransferase MLL1: trx; [histone H3]-lysine4 N-trimethyltransferase MLL3: 123867422; [histone H3]-lysine9 N-trimethyltransferase SUV39H: Eif2g, 123880531; [histone H3]-lysine4 N-trimethyltransferase SETD1: Set1; [histone H3]-lysine4/36 N-trimethyltransferase SMYD: Smyd3; [histone H3]-lysine79 N-trimethyltransferase: gpp; [histone H3]-lysine27 N-trimethyltransferase EZH2: E(z).
Glutaminyl-tRNA <=> L-Glutamyl-tRNA(Gln). Glutaminyl-tRNA + L-Glutamate + Orthophosphate + ADP <=> L-Glutamyl-tRNA(Gln) + L-Glutamine + ATP + H2O (R03905, EC 6.3.5.7). Catalysed by aspartyl-tRNA(Asn)/glutamyl-tRNA(Gln) amidotransferase subunit A: GatA (123877741); aspartyl-tRNA(Asn)/glutamyl-tRNA(Gln) amidotransferase subunit B: GatB (123875623).
3-Hydroxyisovaleryl-CoA <=> 3-Methylcrotonyl-CoA. 3-Hydroxyisovaleryl-CoA <=> 3-Methylcrotonyl-CoA + H2O (R04137, EC 4.2.1.17). Catalysed by enoyl-CoA hydratase: 123871581, Echs1; enoyl-CoA hydratase / long-chain 3-hydroxyacyl-CoA dehydrogenase: Mtpalpha.
2-Acyl-1-alkyl-sn-glycero-3-phosphate <=> 1-Alkyl-2-acylglycerol. 2-Acyl-1-alkyl-sn-glycero-3-phosphate + H2O <=> 1-Alkyl-2-acylglycerol + Orthophosphate (R04162, EC 3.1.3.4). Catalysed by phospholipid phosphatase: 123875747, 123875751, 123875756, 123876012, 123876013, 123876014.
Globoside <=> alpha-D-Galactosyl-(1->4)-beta-D-galactosyl-(1->4)-beta-D-glucosyl-(1<->1)-ceramide. alpha-D-Galactosyl-(1->4)-beta-D-galactosyl-(1->4)-beta-D-glucosyl-(1<->1)-ceramide + N-Acetyl-D-galactosamine <=> Globoside + H2O (R04184, EC 3.2.1.52). Catalysed by hexosaminidase: Hexo2, Hexo1, 123875530, 123875531.
(2S,3S)-3-Hydroxy-2-methylbutanoyl-CoA <=> 2-Methylacetoacetyl-CoA. (2S,3S)-3-Hydroxy-2-methylbutanoyl-CoA + NAD+ <=> 2-Methylacetoacetyl-CoA + NADH + H+ (R04203, EC 1.1.1.178, 1.1.1.35). Catalysed by 3-hydroxyacyl-CoA dehydrogenase: 3HCD, 123873731; 3-hydroxyacyl-CoA dehydrogenase / 3-hydroxy-2-methylbutyryl-CoA dehydrogenase: 123876904, scu (123880125).
(2S,3S)-3-Hydroxy-2-methylbutanoyl-CoA <=> 2-Methylbut-2-enoyl-CoA. (2S,3S)-3-Hydroxy-2-methylbutanoyl-CoA <=> 2-Methylbut-2-enoyl-CoA + H2O (R04204, EC 4.2.1.17). Catalysed by enoyl-CoA hydratase: 123871581, Echs1; enoyl-CoA hydratase / long-chain 3-hydroxyacyl-CoA dehydrogenase: Mtpalpha.
2-Methylbut-2-enoyl-CoA <=> (S)-2-Methylbutanoyl-CoA. (S)-2-Methylbutanoyl-CoA + Acceptor <=> 2-Methylbut-2-enoyl-CoA + Reduced acceptor (R03172, EC 1.3.8.1, 1.3.8.5, 1.3.8.7). Catalysed by butyryl-CoA dehydrogenase: Arc42; acyl-CoA dehydrogenase: Mcad; short-chain 2-methylacyl-CoA dehydrogenase: Acade.
2-Aminoethylphosphonate <=> CMP-2-aminoethylphosphonate. CTP + 2-Aminoethylphosphonate <=> Diphosphate + CMP-2-aminoethylphosphonate (R04247, EC 2.7.7.14). Catalysed by ethanolamine-phosphate cytidylyltransferase: Pect.
CMP-2-aminoethylphosphonate <=> Diacylglyceryl-2-aminoethylphosphonate. CMP-2-aminoethylphosphonate + 1,2-Diacyl-sn-glycerol <=> CMP + Diacylglyceryl-2-aminoethylphosphonate (R04920, EC 2.7.8.1). Catalysed by ethanolaminephosphotransferase: 123865776, 123869640; choline/ethanolamine phosphotransferase: bbc.
O-1-Alk-1-enyl-2-acyl-sn-glycero-3-phosphoethanolamine <=> 1-Alkyl-2-acylglycerophosphoethanolamine. 1-Alkyl-2-acylglycerophosphoethanolamine + 2 Ferrocytochrome b5 + Oxygen + 2 H+ <=> O-1-Alk-1-enyl-2-acyl-sn-glycero-3-phosphoethanolamine + 2 Ferricytochrome b5 + 2 H2O (R04571, EC 1.14.19.77). Catalysed by plasmanylethanolamine desaturase: Kua (123867276).
O-1-Alk-1-enyl-2-acyl-sn-glycero-3-phosphoethanolamine <=> 1-Alkenyl-2-acylglycerol. O-1-Alk-1-enyl-2-acyl-sn-glycero-3-phosphoethanolamine + CMP <=> 1-Alkenyl-2-acylglycerol + CDP-ethanolamine (R07384, EC 2.7.8.1). Catalysed by ethanolaminephosphotransferase: 123865776, 123869640; choline/ethanolamine phosphotransferase: bbc.
O-1-Alk-1-enyl-2-acyl-sn-glycero-3-phosphoethanolamine <=> 2-Acyl-1-(1-alkenyl)-sn-glycero-3-phosphate. O-1-Alk-1-enyl-2-acyl-sn-glycero-3-phosphoethanolamine + H2O <=> 2-Acyl-1-(1-alkenyl)-sn-glycero-3-phosphate + Ethanolamine (R07385, EC 3.1.4.4). Catalysed by phospholipase D1/2: Pld; phospholipase D3/4: 123870193.
Phosphatidylinositol-3,4,5-trisphosphate <=> 1-Phosphatidyl-D-myo-inositol 4,5-bisphosphate. Phosphatidylinositol-3,4,5-trisphosphate + H2O <=> 1-Phosphatidyl-D-myo-inositol 4,5-bisphosphate + Orthophosphate (R04513, EC 3.1.3.67). Catalysed by phosphatidylinositol-3,4,5-trisphosphate 3-phosphatase and dual-specificity protein phosphatase PTEN: Pten.
Phosphatidylinositol-3,4,5-trisphosphate <=> 1-Phosphatidyl-D-myo-inositol 4,5-bisphosphate. ATP + 1-Phosphatidyl-D-myo-inositol 4,5-bisphosphate <=> ADP + Phosphatidylinositol-3,4,5-trisphosphate (R04545, EC 2.7.1.153). Catalysed by phosphatidylinositol-4,5-bisphosphate 3-kinase catalytic subunit alpha/beta/delta: Pi3K92E (123878438).
N-Acetyl-D-galactosaminyl-(N-acetylneuraminyl)-D-galactosyl-D-glucosylceramide <=> GM3. N-Acetyl-D-galactosaminyl-(N-acetylneuraminyl)-D-galactosyl-D-glucosylceramide + H2O <=> GM3 + N-Acetyl-D-galactosamine (R04586, EC 3.2.1.52). Catalysed by hexosaminidase: Hexo2, Hexo1, 123875530, 123875531.
5-Hydroxyindoleacetaldehyde <=> 5-Hydroxyindoleacetate. 5-Hydroxyindoleacetaldehyde + NAD+ + H2O <=> 5-Hydroxyindoleacetate + H+ + NADH (R04903, EC 1.2.1.3). Catalysed by aldehyde dehydrogenase (NAD+): 123869502, 123869503, Aldh; aldehyde dehydrogenase family 7 member A1: Aldh7A1.
5-Hydroxykynurenamine <=> 5-Hydroxykynurenine. 5-Hydroxykynurenamine + CO2 <=> 5-Hydroxykynurenine (R04909, EC 4.1.1.28). Catalysed by aromatic-L-amino-acid/L-tryptophan decarboxylase: 123868088, 123868273.
Se-Methyl-L-selenocysteine <=> Methaneselenol. Se-Methyl-L-selenocysteine + H2O <=> Pyruvate + Ammonia + Methaneselenol (R09366, EC 4.4.1.1, 4.4.1.13). Catalysed by kynurenine---oxoglutarate transaminase / cysteine-S-conjugate beta-lyase / glutamine---phenylpyruvate transaminase: Kyat; cystathionine gamma-lyase: Cth.
L-Selenocystathionine <=> Selenohomocysteine. L-Selenocystathionine + H2O <=> Selenohomocysteine + Ammonia + Pyruvate (R04941, EC 4.4.1.13). Catalysed by kynurenine---oxoglutarate transaminase / cysteine-S-conjugate beta-lyase / glutamine---phenylpyruvate transaminase: Kyat.
L-Selenomethionine <=> Methaneselenol. L-Selenomethionine + H2O <=> Methaneselenol + Ammonia + 2-Oxobutanoate (R04770, EC 4.4.1.1). Catalysed by cystathionine gamma-lyase: Cth.
L-Selenomethionine <=> Selenomethionyl-tRNA(Met). ATP + L-Selenomethionine + tRNA(Met) <=> AMP + Diphosphate + Selenomethionyl-tRNA(Met) (R04773, EC 6.1.1.10). Catalysed by methionyl-tRNA synthetase: MetRS-m (123877790), MetRS (123879200).
D-Urobilinogen <=> Bilirubin beta-diglucuronide. Bilirubin beta-diglucuronide + 2 H2O + 3 Reduced acceptor <=> D-Urobilinogen + 2 D-Glucuronate + 3 Acceptor (R04979, EC 3.2.1.31). Catalysed by beta-glucuronidase: 123872822.
GA2 <=> Lactosylceramide. GA2 + H2O <=> Lactosylceramide + N-Acetyl-D-galactosamine (R03492, EC 3.2.1.52). Catalysed by hexosaminidase: Hexo2, Hexo1, 123875530, 123875531.
trans-3-Chloroacrylic acid <=> trans-3-Chloroallyl aldehyde. trans-3-Chloroallyl aldehyde + H2O <=> trans-3-Chloroacrylic acid + 2 H+ (R05237, EC 1.2.1.3). Catalysed by aldehyde dehydrogenase (NAD+): 123869502, 123869503, Aldh.
trans-3-Chloroallyl aldehyde <=> trans-3-Chloro-2-propene-1-ol. trans-3-Chloro-2-propene-1-ol + NAD+ <=> trans-3-Chloroallyl aldehyde + NADH + H+ (R05233, EC 1.1.1.1). Catalysed by S-(hydroxymethyl)glutathione dehydrogenase / alcohol dehydrogenase: 123868521, 123868522, 123874922.
cis-3-Chloroacrylic acid <=> cis-3-Chloroallyl aldehyde. cis-3-Chloroallyl aldehyde + H2O <=> cis-3-Chloroacrylic acid + 2 H+ (R05238, EC 1.2.1.3). Catalysed by aldehyde dehydrogenase (NAD+): 123869502, 123869503, Aldh.
cis-3-Chloroallyl aldehyde <=> cis-3-Chloro-2-propene-1-ol. cis-3-Chloro-2-propene-1-ol + NAD+ <=> cis-3-Chloroallyl aldehyde + NADH + H+ (R05234, EC 1.1.1.1). Catalysed by S-(hydroxymethyl)glutathione dehydrogenase / alcohol dehydrogenase: 123868521, 123868522, 123874922.
Chloroacetic acid <=> Chloroacetaldehyde. Chloroacetaldehyde + NAD+ + H2O <=> Chloroacetic acid + NADH + H+ (R05286, EC 1.2.1.3). Catalysed by aldehyde dehydrogenase (NAD+): 123869502, 123869503, Aldh.
Reduced riboflavin <=> Riboflavin. Reduced riboflavin + NADP+ <=> Riboflavin + NADPH + H+ (R05707, EC 1.5.1.30). Catalysed by biliverdin reductase / flavin reductase: 123874749.
1-Phosphatidyl-1D-myo-inositol 3,5-bisphosphate <=> 1-Phosphatidyl-1D-myo-inositol 3-phosphate. ATP + 1-Phosphatidyl-1D-myo-inositol 3-phosphate <=> ADP + 1-Phosphatidyl-1D-myo-inositol 3,5-bisphosphate (R05802, EC 2.7.1.150). Catalysed by 1-phosphatidylinositol-3-phosphate 5-kinase: fab1 (123868505).
Forssman antigen <=> Globoside. H2O + Forssman antigen <=> N-Acetyl-D-galactosamine + Globoside (R05966, EC 3.2.1.49). Catalysed by alpha-N-acetylgalactosaminidase: 123876246.
L-Allothreonine <=> Glycine. L-Allothreonine <=> Glycine + Acetaldehyde (R06171, EC 4.1.2.48). Catalysed by threonine aldolase: 123871964.
9(10)-EpOME <=> Linoleate. Linoleate + Oxygen + NADPH + H+ <=> 9(10)-EpOME + NADP+ + H2O (R07055, EC 1.14.14.1). Catalysed by cytochrome P450 family 3 subfamily A: CYP338A1.
12(13)-EpOME <=> Linoleate. Linoleate + Oxygen + NADPH + H+ <=> 12(13)-EpOME + NADP+ + H2O (R07056, EC 1.14.14.1). Catalysed by cytochrome P450 family 3 subfamily A: CYP338A1.
D-Arabitol <=> D-Xylulose. D-Arabitol + NADP+ <=> D-Xylulose + NADPH + H+ (R07143, EC 1.1.1.287). Catalysed by D-arabinitol dehydrogenase (NADP+): 123871038.
D-Arabitol <=> D-Ribulose. D-Arabitol + NADP+ <=> D-Ribulose + NADPH + H+ (R07144, EC 1.1.1.287). Catalysed by D-arabinitol dehydrogenase (NADP+): 123871038.
1-(1-Alkenyl)-sn-glycero-3-phosphoethanolamine <=> O-1-Alk-1-enyl-2-acyl-sn-glycero-3-phosphoethanolamine. O-1-Alk-1-enyl-2-acyl-sn-glycero-3-phosphoethanolamine + H2O <=> 1-(1-Alkenyl)-sn-glycero-3-phosphoethanolamine + Carboxylate (R07379, EC 3.1.1.4). Catalysed by secretory phospholipase A2: 123868768, 123871415, GXIVsPLA2, 123878878; phospholipase B1, membrane-associated: 123867582; calcium-independent phospholipase A2: iPLA2-VIA.
9-cis-Retinal <=> 9-cis-Retinoic acid. 9-cis-Retinal + NAD+ + H2O <=> 9-cis-Retinoic acid + NADH + H+ (R08385, EC 1.2.1.36). Catalysed by retinal dehydrogenase: 123867836, 123867837.
9-cis-Retinol <=> 9-cis-Retinal. 9-cis-Retinol + NADP+ <=> 9-cis-Retinal + NADPH + H+ (R08383, EC 1.1.1.-). Catalysed by dehydrogenase/reductase SDR family member 4: Dhrs4; retinol dehydrogenase 11: 123867364; retinol dehydrogenase 12: 123864592, 123864803, 123864807, 123865547, 123866658, 123866660, 123866661, 123867362, 123874198, 123874668, 123881311.
N-Acetyl-D-galactosamine <=> N-Acetyl-alpha-D-galactosamine 1-phosphate. N-Acetyl-D-galactosamine + ATP <=> N-Acetyl-alpha-D-galactosamine 1-phosphate + ADP (R08967, EC 2.7.1.157). Catalysed by N-acetylgalactosamine kinase: Galk (123876202).
Prostaglandin F2alpha <=> Prostaglandin H2. Thioredoxin + Prostaglandin H2 <=> Thioredoxin disulfide + Prostaglandin F2alpha (R09506, EC 1.11.1.20). Catalysed by prostamide/prostaglandin F2alpha synthase: 123878105.
FADH2 <=> FAD. FAD + NADPH + H+ <=> FADH2 + NADP+ (R09520, EC 1.5.1.30). Catalysed by biliverdin reductase / flavin reductase: 123874749.
Phosphatidylinositol-3,4,5-trisphosphate <=> 1-Phosphatidyl-1D-myo-inositol 3,4-bisphosphate. Phosphatidylinositol-3,4,5-trisphosphate + H2O <=> 1-Phosphatidyl-1D-myo-inositol 3,4-bisphosphate + Orthophosphate (R09827, EC 3.1.3.36). Catalysed by inositol polyphosphate 5-phosphatase INPP5B/F: Ocrl; inositol polyphosphate 5-phosphatase INPP5E: INPP5E; synaptojanin: Synj.
Leukotriene C4 <=> Leukotriene D4. Leukotriene C4 + H2O <=> Leukotriene D4 + L-Glutamate (R09875, EC 3.4.19.14). Catalysed by gamma-glutamyltranspeptidase / glutathione hydrolase / leukotriene-C4 hydrolase: 123872371, 123872661.
2,3-Epoxymenaquinone <=> Menaquinol. 2,3-Epoxymenaquinone + Gla protein + H2O <=> Menaquinol + Gla protein precursor + CO2 + Oxygen (R09991, EC 4.1.1.90). Catalysed by vitamin K-dependent gamma-carboxylase: 123866703.
2,3-Epoxymenaquinone <=> Menaquinone. 2,3-Epoxymenaquinone + Dithiothreitol <=> Menaquinone + Oxidized dithiothreitol + H2O (R09992, EC 1.17.4.4). Catalysed by vitamin-K-epoxide reductase (warfarin-sensitive): Vkor.
Very-long-chain (3R)-3-hydroxyacyl-CoA <=> Very-long-chain 3-oxoacyl-CoA. Very-long-chain (3R)-3-hydroxyacyl-CoA + NADP+ <=> Very-long-chain 3-oxoacyl-CoA + NADPH + H+ (R10826, EC 1.1.1.330). Catalysed by 17beta-estradiol 17-dehydrogenase / very-long-chain 3-oxoacyl-CoA reductase: spidey.
Very-long-chain (3R)-3-hydroxyacyl-CoA <=> Very-long-chain trans-2,3-dehydroacyl-CoA. Very-long-chain (3R)-3-hydroxyacyl-CoA <=> Very-long-chain trans-2,3-dehydroacyl-CoA + H2O (R10827, EC 4.2.1.134). Catalysed by very-long-chain (3R)-3-hydroxyacyl-CoA dehydratase: Hacd2 (123874490).
1-Phosphatidyl-1D-myo-inositol 3,5-bisphosphate <=> 1-Phosphatidyl-1D-myo-inositol 5-phosphate. 1-Phosphatidyl-1D-myo-inositol 3,5-bisphosphate + H2O <=> 1-Phosphatidyl-1D-myo-inositol 5-phosphate + Orthophosphate (R10928, EC 3.1.3.95). Catalysed by myotubularin-related protein 1/2: mtm (123864907); myotubularin-related protein 3/4: 123870800; myotubularin-related protein 6/7/8: Mtmr6 (123876332).
1-Phosphatidyl-1D-myo-inositol 5-phosphate <=> 1-Phosphatidyl-D-myo-inositol 4,5-bisphosphate. ATP + 1-Phosphatidyl-1D-myo-inositol 5-phosphate <=> ADP + 1-Phosphatidyl-D-myo-inositol 4,5-bisphosphate (R05803, EC 2.7.1.149). Catalysed by 1-phosphatidylinositol-5-phosphate 4-kinase: PIP4K (123874489).
(S)-2-Aminobutanoate <=> 2-Oxobutanoate. (S)-2-Aminobutanoate + 2-Oxoglutarate <=> 2-Oxobutanoate + L-Glutamate (R10991, EC 2.6.1.42). Catalysed by branched-chain amino acid aminotransferase: Bcat.
(S)-2-Aminobutanoate <=> 2-Oxobutanoate. L-Alanine + 2-Oxobutanoate <=> Pyruvate + (S)-2-Aminobutanoate (R10992, EC 2.6.1.44). Catalysed by alanine-glyoxylate transaminase / (R)-3-amino-2-methylpropionate-pyruvate transaminase: 123868509.
(S)-2-Aminobutanoate <=> gamma-L-Glutamyl-L-2-aminobutyrate. ATP + L-Glutamate + (S)-2-Aminobutanoate <=> ADP + Orthophosphate + gamma-L-Glutamyl-L-2-aminobutyrate (R10993, EC 6.3.2.2). Catalysed by glutamate---cysteine ligase catalytic subunit: Gclc; glutamate---cysteine ligase regulatory subunit: Gclm.
gamma-L-Glutamyl-L-2-aminobutyrate <=> Ophthalmate. ATP + gamma-L-Glutamyl-L-2-aminobutyrate + Glycine <=> ADP + Orthophosphate + Ophthalmate (R10994, EC 6.3.2.3). Catalysed by glutathione synthase: 123865396.
1-Phosphatidyl-1D-myo-inositol 3,5-bisphosphate <=> 1-Phosphatidyl-1D-myo-inositol 3-phosphate. 1-Phosphatidyl-1D-myo-inositol 3,5-bisphosphate + H2O <=> 1-Phosphatidyl-1D-myo-inositol 3-phosphate + Orthophosphate (R12124, EC 3.1.3.-). Catalysed by phosphatidylinositol 3,5-bisphosphate 5-phosphatase: FIG4 (123869532).
Polyprenol <=> Dolichol. Dolichol + NADP+ <=> Polyprenol + NADPH + H+ (R12299, EC 1.3.1.94). Catalysed by 3-oxo-5-alpha-steroid 4-dehydrogenase 3 / polyprenol reductase: 123865888.
Dolichol <=> Dolichyl phosphate. CTP + Dolichol <=> CDP + Dolichyl phosphate (R01018, EC 2.7.1.108). Catalysed by dolichol kinase: Dolk (123874243).
Dolichal <=> ditrans,polycis-Polyprenal. Dolichal + NADP+ <=> ditrans,polycis-Polyprenal + NADPH + H+ (R13444, EC 1.3.1.94). Catalysed by 3-oxo-5-alpha-steroid 4-dehydrogenase 3 / polyprenol reductase: 123865888.
C22972 <=> C22966 + Hexadecanoic acid. C22972 + H2O <=> C22966 + Hexadecanoic acid (R12687, EC 3.-.-.-). Catalysed by GPI inositol-deacylase: PGAP1.
C22966 <=> C22967. C22966 + H2O <=> C22967 + Unsaturated fatty acid (R13395, EC 3.1.1.-). Catalysed by post-GPI attachment to proteins factor 3: PGAP3.
(GalNAc)1 (GlcN)1 (Man)3 (EtN)2 (P)2 (protein)1 (Ino-P)1 <=> (Gal)1 (GalNAc)1 (GlcN)1 (Man)3 (EtN)2 (P)2 (protein)1 (Ino-P)1. UDP-D-galactose + G13350 <=> UDP + G13351 (R13391, EC 2.4.1.62). Catalysed by ganglioside galactosyltransferase: 123865038.
Acyl-[acyl-carrier protein] + Malonyl-[acyl-carrier protein] <=> 3-Oxoacyl-[acyl-carrier protein] + CO2 + Acyl-carrier protein (R02768, EC 2.3.1.179). Catalysed by 3-oxoacyl-[acyl-carrier-protein] synthase II: 123880946.

## Other genes on the map
RFeSP (123866187): cytochrome b-c1 complex subunit Rieske, mitochondrial [K00411; EC 7.1.1.8]
123880662: cytochrome b-c1 complex subunit Rieske, mitochondrial-like [K00411; EC 7.1.1.8]
Cyt-c1 (123868197): cytochrome c1, heme protein, mitochondrial [K00413]
123880080: cytochrome b-c1 complex subunit 1, mitochondrial-like [K00414]
UQCR-C2 (123867956): cytochrome b-c1 complex subunit 2, mitochondrial [K00415]
123874367: cytochrome b-c1 complex subunit 2, mitochondrial-like [K00415]
123871395: cytochrome b-c1 complex subunit 6, mitochondrial-like isoform X1 [K00416]
123877728: cytochrome b-c1 complex subunit 6, mitochondrial-like isoform X1 [K00416]
Uccr (123875761): cytochrome b-c1 complex subunit 7-like [K00417]
UQCR-Q (123866520): cytochrome b-c1 complex subunit 8 [K00418]
ox (123871070): cytochrome b-c1 complex subunit 9 [K00419]
Uqcr11 (123867914): uncharacterized protein LOC123867914 [K00420]
123868698: acyl-CoA Delta-9 desaturase-like isoform X1 [K00507; EC 1.14.19.1]
DESAT4 (123869350): acyl-CoA Delta-9 desaturase-like [K00507; EC 1.14.19.1]
123869557: acyl-CoA Delta-9 desaturase-like [K00507; EC 1.14.19.1]
123869558: acyl-CoA Delta(11) desaturase [K00507; EC 1.14.19.1]
123869559: acyl-CoA Delta-9 desaturase-like [K00507; EC 1.14.19.1]
Desat3 (123869563): acyl-CoA Delta-9 desaturase-like [K00507; EC 1.14.19.1]
BmorPDSN (123869565): acyl-CoA Delta-9 desaturase [K00507; EC 1.14.19.1]
123872817: acyl-CoA Delta-9 desaturase-like [K00507; EC 1.14.19.1]
123874148: acyl-CoA Delta(11) desaturase-like [K00507; EC 1.14.19.1]
Hsepi (123881054): D-glucuronyl C5-epimerase B isoform X1 [K01793; EC 5.1.3.17]
ATPsynB (123877038): ATP synthase subunit b, mitochondrial [K02127]
123880572: ATP synthase subunit b, mitochondrial-like [K02127]
ATPsynC (123869138): ATP synthase lipid-binding protein, mitochondrial [K02128]
ATPsynE (123878529): ATP synthase subunit e, mitochondrial [K02129]
ATPsynF (123871777): putative ATP synthase subunit f, mitochondrial [K02130]
ATPsynCF6 (123874967): ATP synthase-coupling factor 6, mitochondrial-like [K02131]
123879779: ATP synthase-coupling factor 6, mitochondrial-like [K02131]
123880001: ATP synthase-coupling factor 6, mitochondrial-like [K02131]
blw (123875502): ATP synthase subunit alpha, mitochondrial [K02132]
123867488: ATP synthase subunit beta, mitochondrial-like [K02133; EC 7.1.2.2]
123867489: ATP synthase subunit beta, mitochondrial [K02133; EC 7.1.2.2]
123878609: ATP synthase subunit beta, mitochondrial-like isoform X1 [K02133; EC 7.1.2.2]
ATPsyndelta (123869356): ATP synthase subunit delta, mitochondrial-like [K02134]
123879953: ATP synthase subunit delta, mitochondrial-like [K02134]
sun (123866941): protein stunted isoform X1 [K02135]
ATPsyngamma (123865215): ATP synthase subunit gamma, mitochondrial [K02136]
123880009: ATP synthase subunit gamma, mitochondrial-like [K02136]
ATPsynO (123870137): ATP synthase subunit O, mitochondrial-like [K02137]
123871735: ATP synthase subunit O, mitochondrial-like [K02137]
123880537: ATP synthase subunit O, mitochondrial-like [K02137]
ATPsynD (123868370): ATP synthase subunit d, mitochondrial [K02138]
123875163: ATP synthase subunit d, mitochondrial-like [K02138]
123864850: ATP synthase subunit g, mitochondrial-like [K02140]
VhaSFD (123873639): V-type proton ATPase subunit H isoform X1 [K02144]
123873062: V-type proton ATPase catalytic subunit A [K02145; EC 7.1.2.2]
VhaAC39-1 (123868714): V-type proton ATPase subunit d [K02146]
Vha55 (123877675): V-type proton ATPase subunit B [K02147]
Vha44 (123865758): V-type proton ATPase subunit C [K02148]
123872978: V-type proton ATPase subunit D [K02149]
123874493: V-type proton ATPase subunit D-like [K02149]
Vha26 (123876671): V-type proton ATPase subunit E [K02150]
Vha14-1 (123867657): V-type proton ATPase subunit F [K02151]
Vha13 (123865635): V-type proton ATPase subunit G [K02152]
123871908: uncharacterized protein LOC123871908 [K02153]
123878722: V-type proton ATPase subunit e 2-like [K02153]
Vha100-2 (123867437): V-type proton ATPase 116 kDa subunit a1 isoform X1 [K02154]
Vha100-1 (123867574): V-type proton ATPase 116 kDa subunit a1 isoform X1 [K02154]
123867607: V-type proton ATPase 116 kDa subunit a1-like isoform X1 [K02154]
123880642: V-type proton ATPase 116 kDa subunit a1-like [K02154]
VATPc (123865942): V-type proton ATPase 16 kDa proteolipid subunit [K02155]
Cox11 (123868448): cytochrome c oxidase assembly protein COX11, mitochondrial [K02258]
123865633: cytochrome c oxidase subunit 4 isoform 1, mitochondrial-like [K02263]
123865634: cytochrome c oxidase subunit 4 isoform 1, mitochondrial-like [K02263]
COX5A (123873567): cytochrome c oxidase subunit 5A, mitochondrial [K02264]
123865331: cytochrome c oxidase subunit 5B, mitochondrial-like [K02265]
123864490: cytochrome c oxidase subunit 6A1, mitochondrial-like [K02266]
123872384: cytochrome c oxidase subunit 6A, mitochondrial-like [K02266]
123868357: cytochrome c oxidase subunit 6b-2-like [K02267]
cype (123865333): cytochrome c oxidase subunit 6C-like [K02268]
123869587: uncharacterized protein LOC123869587 [K02270]
123878925: cytochrome c oxidase subunit 7C, mitochondrial-like [K02272]
Oscillin (123876457): glucosamine-6-phosphate isomerase isoform X1 [K02564; EC 3.5.99.6]
sfl (123866565): bifunctional heparan sulfate N-deacetylase/N-sulfotransferase [K02577; EC 3.5.1.-, 2.8.2.8]
123872579: acetyl-coenzyme A transporter 1 [K03372; EC 2.3.1.-]
VhaPPA1-1 (123866879): V-type proton ATPase 21 kDa proteolipid subunit-like [K03661]
VhaAC45 (123878752): V-type proton ATPase subunit S1 [K03662]
ND-18 (123875407): NADH dehydrogenase [ubiquinone] iron-sulfur protein 4, mitochondrial [K03937]
123875411: NADH dehydrogenase [ubiquinone] iron-sulfur protein 5-like [K03938]
123875412: NADH dehydrogenase [ubiquinone] iron-sulfur protein 5-like [K03938]
ND-13A (123867248): probable NADH dehydrogenase [ubiquinone] iron-sulfur protein 6, mitochondrial isoform X1 [K03939]
123867711: uncharacterized protein LOC123867711 [K03945]
123870621: uncharacterized protein LOC123870621 [K03945]
ND-B8 (123864400): NADH dehydrogenase [ubiquinone] 1 alpha subcomplex subunit 2 [K03946]
ND-MLRQ (123869254): cytochrome c oxidase subunit NDUFA4 [K03948]
ND-13B (123870502): NADH dehydrogenase [ubiquinone] 1 alpha subcomplex subunit 5 [K03949]
123872465: NADH dehydrogenase [ubiquinone] 1 alpha subcomplex subunit 6-like [K03950]
123872466: NADH dehydrogenase [ubiquinone] 1 alpha subcomplex subunit 6-like [K03950]
123871462: NADH dehydrogenase [ubiquinone] 1 alpha subcomplex subunit 7-like [K03951]
123874660: uncharacterized protein LOC123874660 [K03951]
123875115: NADH dehydrogenase [ubiquinone] 1 alpha subcomplex subunit 8-like [K03952]
ND-19 (123879231): NADH dehydrogenase [ubiquinone] 1 alpha subcomplex subunit 8 [K03952]
ND-39 (123866345): NADH dehydrogenase [ubiquinone] 1 alpha subcomplex subunit 9, mitochondrial [K03953]
ND-42 (123865399): NADH dehydrogenase [ubiquinone] 1 alpha subcomplex subunit 10, mitochondrial [K03954]
ND-ACP (123872708): acyl carrier protein, mitochondrial isoform X1 [K03955]
123875161: NADH dehydrogenase [ubiquinone] 1 alpha subcomplex subunit 11-like [K03956]
ND-B14.7 (123875901): NADH dehydrogenase [ubiquinone] 1 alpha subcomplex subunit 11 isoform X1 [K03956]
123867857: NADH dehydrogenase [ubiquinone] 1 beta subcomplex subunit 2, mitochondrial-like [K03958]
ND-B12 (123865438): NADH dehydrogenase [ubiquinone] 1 beta subcomplex subunit 3 [K03959]
ND-B15 (123870571): uncharacterized protein LOC123870571 [K03960]
ND-SGDH (123873867): NADH dehydrogenase [ubiquinone] 1 beta subcomplex subunit 5, mitochondrial-like [K03961]
123880063: NADH dehydrogenase [ubiquinone] 1 beta subcomplex subunit 5, mitochondrial-like [K03961]
ND-B17 (123870467): uncharacterized protein LOC123870467 [K03962]
ND-B18 (123866604): NADH dehydrogenase [ubiquinone] 1 beta subcomplex subunit 7 [K03963]
ND-ASHI (123864173): NADH dehydrogenase [ubiquinone] 1 beta subcomplex subunit 8, mitochondrial [K03964]
ND-B22 (123865263): NADH dehydrogenase [ubiquinone] 1 beta subcomplex subunit 9 [K03965]
123878684: NADH dehydrogenase [ubiquinone] 1 beta subcomplex subunit 9-like isoform X1 [K03965]
ND-PDSW (123871754): NADH dehydrogenase [ubiquinone] 1 beta subcomplex subunit 10 [K03966]
ND-B14.5B (123869915): NADH dehydrogenase [ubiquinone] 1 subunit C2 [K03968]
GAA1 (123865762): glycosylphosphatidylinositol anchor attachment 1 protein [K05289]
PIG-K (123875479): putative GPI-anchor transamidase isoform X1 [K05290]
PIG-S (123870675): GPI transamidase component PIG-S isoform X1 [K05291]
PIG-T (123874020): GPI transamidase component PIG-T [K05292]
PIG-U (123878029): phosphatidylinositol glycan anchor biosynthesis class U protein [K05293]
123873659: cytochrome c [K08738]
NP15.6 (123880883): NADH dehydrogenase [ubiquinone] 1 beta subcomplex subunit 11, mitochondrial [K11351]
ND-B17.2 (123878920): probable NADH dehydrogenase [ubiquinone] 1 alpha subcomplex subunit 12 [K11352]
123880199: probable NADH dehydrogenase [ubiquinone] 1 alpha subcomplex subunit 12 [K11352]
ND-B16.6 (123874497): NADH dehydrogenase [ubiquinone] 1 alpha subcomplex subunit 13 [K11353]
